# Metabolic pathways - Mangrovibacter phragmitis (part 6 of 10)
KEGG pathway mphg01100
Organism: Mangrovibacter phragmitis (Prokaryotes > Bacteria > Enterobacteria > Mangrovibacter)
Genes are placed on KEGG's reference pathway by orthology. The organism may not use every step.

Cobalamin biosynthesis, anaerobic, uroporphyrinogen III => sirohydrochlorin => cobyrinate a,c-diamide (module M00924, partly present):
8. Cobalt-precorrin 5B <=> Cobalt-precorrin 6. Cobalt-precorrin 5B + S-Adenosyl-L-methionine <=> Cobalt-precorrin 6 + S-Adenosyl-L-homocysteine (R07773, EC 2.1.1.195). Catalysed by cobalt-precorrin-5B (C1)-methyltransferase: cbiD (MPHASIOC01_002254).
9. Cobalt-precorrin 6 <=> Cobalt-dihydro-precorrin 6. Cobalt-precorrin 6 + NADH + H+ <=> Cobalt-dihydro-precorrin 6 + NAD+ (R05812, EC 1.3.1.106). Catalysed by precorrin-6A/cobalt-precorrin-6A reductase: MPHASIOC01_002248.
10. Cobalt-dihydro-precorrin 6 <=> Cobalt-precorrin 7. Cobalt-dihydro-precorrin 6 + S-Adenosyl-L-methionine <=> Cobalt-precorrin 7 + S-Adenosyl-L-homocysteine + CO2 (R07774, EC 2.1.1.196). Catalysed by cobalt-precorrin-6B (C15)-methyltransferase: MPHASIOC01_002252.
11. Cobalt-precorrin 7 <=> Cobalt-precorrin 8. Cobalt-precorrin 7 + S-Adenosyl-L-methionine <=> Cobalt-precorrin 8 + S-Adenosyl-L-homocysteine (R07775, EC 2.1.1.289). Catalysed by cobalt-precorrin-7 (C5)-methyltransferase: cbiE (MPHASIOC01_002253).
12. Cobalt-precorrin 8 <=> Cobyrinate (R05814, EC 5.4.99.60). Catalysed by precorrin-8X/cobalt-precorrin-8 methylmutase: MPHASIOC01_002255.
13. Cobyrinate <=> Cob(II)yrinate a,c diamide. Cobyrinate + 2 L-Glutamine + 2 ATP + 2 H2O <=> Cob(II)yrinate a,c diamide + 2 L-Glutamate + 2 ADP + 2 Orthophosphate (R05815, EC 6.3.5.11). Catalysed by cobyrinic acid a,c-diamide synthase: MPHASIOC01_002257.

Reductive citrate cycle (Arnon-Buchanan cycle) (module M00173, partly present):
1. Acetyl-CoA <=> Pyruvate. Reaction R01196 (nifJ), as in the alternative to steps 1-3 of module M00307. Alternatively: Reaction R10866 (nifJ), as in the alternative to steps 1-3 of module M00307.
2. Pyruvate <=> Phosphoenolpyruvate. ATP + Pyruvate + H2O <=> AMP + Phosphoenolpyruvate + Orthophosphate (R00199, EC 2.7.9.2). Catalysed by pyruvate, water dikinase: ppsA (MPHASIOC01_001060).
3. Phosphoenolpyruvate <=> Oxaloacetate. Orthophosphate + Oxaloacetate <=> H2O + Phosphoenolpyruvate + CO2 (R00345, EC 4.1.1.31). Catalysed by phosphoenolpyruvate carboxylase: ppc (MPHASIOC01_005297).
4. Oxaloacetate <=> (S)-Malate. Reaction R00342 (mdh), as in step 10 of module M00009.
5. (S)-Malate <=> Fumarate. Reaction R01082 (fumD, fumA, fumC), as in step 9 of module M00009.
6. Fumarate <=> Succinate. Reaction R02164 (sdhA, MPHASIOC01_000401, sdhC, sdhD, frdA, MPHASIOC01_004954, frdC, frdD), as in step 8 of module M00009. Alternatively: Succinate + NAD+ <=> Fumarate + NADH + H+ (R00402, EC 1.3.1.6). Catalysed by fumarate reductase (NADH): MPHASIOC01_004289.
7. Succinate <=> Succinyl-CoA. Reaction R00405 (sucD, sucC), as in step 7 of module M00009.
8. Succinyl-CoA <=> 2-Oxoglutarate. Reaction R01197. No gene is listed for this step.
9. 2-Oxoglutarate <=> Isocitrate. Reaction R00267 (icd), as in step 3 of module M00009.
10. Isocitrate <=> cis-Aconitate. Reaction R01900 (acnB, acnA), as in step 2 of module M00009.
11. cis-Aconitate <=> Citrate. Reaction R01325 (acnB, acnA), as in step 2 of module M00009.
12. Citrate <=> (3S)-Citryl-CoA. Reaction R01322. No gene is listed for this step.
13. (3S)-Citryl-CoA <=> Oxaloacetate + Acetyl-CoA. Reaction R00354. No gene is listed for this step.

Reductive pentose phosphate cycle (Calvin cycle) (module M00165, partly present):
1. CO2 + D-Ribulose 1,5-bisphosphate <=> 3-Phospho-D-glycerate. Reaction R00024. No gene is listed for this step.
2. 3-Phospho-D-glycerate <=> 3-Phospho-D-glyceroyl phosphate. Reaction R01512 (pgk), as in step 7 of module M00001.
3. 3-Phospho-D-glyceroyl phosphate <=> D-Glyceraldehyde 3-phosphate. Reaction R01061 (gapA, gap), as in step 6 of module M00001.
4. D-Glyceraldehyde 3-phosphate <=> Glycerone phosphate. Reaction R01015 (tpiA), as in step 5 of module M00001.
5. D-Glyceraldehyde 3-phosphate + Glycerone phosphate <=> D-Fructose 1,6-bisphosphate. Reaction R01068 (MPHASIOC01_000187, MPHASIOC01_000188, fbaA, MPHASIOC01_004786, fbaB), as in step 4 of module M00001.
6. D-Fructose 1,6-bisphosphate <=> D-Fructose 6-phosphate. Reaction R00762 (glpX, fbp), as in step 8 of module M00003.
7. D-Fructose 6-phosphate + D-Glyceraldehyde 3-phosphate <=> D-Erythrose 4-phosphate + D-Xylulose 5-phosphate. Reaction R01067 (MPHASIOC01_001619, MPHASIOC01_001620, MPHASIOC01_002621, MPHASIOC01_002622, tkt), as in step 8 of module M00004.
8. D-Erythrose 4-phosphate + Glycerone phosphate <=> Sedoheptulose 1,7-bisphosphate. Sedoheptulose 1,7-bisphosphate <=> Glycerone phosphate + D-Erythrose 4-phosphate (R01829, EC 4.1.2.13). Catalysed by fructose-bisphosphate aldolase, class II: MPHASIOC01_000187, MPHASIOC01_000188, fbaA, MPHASIOC01_004786; fructose-bisphosphate aldolase, class I: fbaB.
9. From the product of step 7: D-Erythrose 4-phosphate + D-Fructose 6-phosphate <=> Sedoheptulose 7-phosphate + D-Glyceraldehyde 3-phosphate. Reaction R08575 (tal), as in step 7 of module M00004.
10. From the product of step 8: Sedoheptulose 1,7-bisphosphate <=> Sedoheptulose 7-phosphate. Reaction R01845. No gene is listed for this step.
11. Sedoheptulose 7-phosphate + D-Glyceraldehyde 3-phosphate <=> D-Ribose 5-phosphate + D-Xylulose 5-phosphate. Reaction R01641 (MPHASIOC01_001619, MPHASIOC01_001620, MPHASIOC01_002621, MPHASIOC01_002622, tkt), as in step 6 of module M00004.
12. D-Ribose 5-phosphate <=> D-Ribulose 5-phosphate. Reaction R01056 (rpiA), as in step 5 of module M00004.
13. From the product of step 11: D-Xylulose 5-phosphate <=> D-Ribulose 5-phosphate. Reaction R01529 (MPHASIOC01_000746, rpe), as in step 4 of module M00004.
14. D-Ribulose 5-phosphate <=> D-Ribulose 1,5-bisphosphate. ATP + D-Ribulose 5-phosphate <=> ADP + D-Ribulose 1,5-bisphosphate (R01523, EC 2.7.1.19). Catalysed by phosphoribulokinase: MPHASIOC01_003821.

Cobalamin biosynthesis, aerobic, uroporphyrinogen III => precorrin 2 => cobyrinate a,c-diamide (module M00925, partly present):
1. Uroporphyrinogen III <=> Precorrin 2. Reaction R03194 (cysG, hemX), as in step 6 of module M00846.
2. Precorrin 2 <=> Precorrin 3A. S-Adenosyl-L-methionine + Precorrin 2 <=> S-Adenosyl-L-homocysteine + Precorrin 3A + H+ (R03948, EC 2.1.1.130). Catalysed by precorrin-2/cobalt-factor-2 C20-methyltransferase: MPHASIOC01_002246.
3. Precorrin 3A <=> Precorrin 3B. Reaction R05217. No gene is listed for this step.
4. Precorrin 3B <=> Precorrin 4. S-Adenosyl-L-methionine + Precorrin 3B <=> S-Adenosyl-L-homocysteine + Precorrin 4 (R05180, EC 2.1.1.131). Catalysed by precorrin-3B C17-methyltransferase / cobalt-factor III methyltransferase: MPHASIOC01_002249.
5. Precorrin 4 <=> Precorrin 5. S-Adenosyl-L-methionine + Precorrin 4 <=> S-Adenosyl-L-homocysteine + Precorrin 5 (R05181, EC 2.1.1.133). Catalysed by precorrin-4/cobalt-precorrin-4 C11-methyltransferase: MPHASIOC01_002251.
6. Precorrin 5 <=> Precorrin 6X. Reaction R05219. No gene is listed for this step.
7. Precorrin 6X <=> Precorrin 6Y. Precorrin 6Y + NADP+ <=> Precorrin 6X + NADPH + H+ (R05150, EC 1.3.1.54). Catalysed by precorrin-6A/cobalt-precorrin-6A reductase: MPHASIOC01_002248.
8. Precorrin 6Y <=> Precorrin 8X. Reaction R05149. No gene is listed for this step.
9. Precorrin 8X <=> Hydrogenobyrinate (R05177, EC 5.4.99.61). Catalysed by precorrin-8X/cobalt-precorrin-8 methylmutase: MPHASIOC01_002255.
10. Hydrogenobyrinate <=> Hydrogenobyrinate a,c diamide. Hydrogenobyrinate + 2 L-Glutamine + 2 ATP + 2 H2O <=> Hydrogenobyrinate a,c diamide + 2 Orthophosphate + 2 L-Glutamate + 2 ADP (R05224, EC 6.3.5.9). Catalysed by cobyrinic acid a,c-diamide synthase: MPHASIOC01_002257.
11. Hydrogenobyrinate a,c diamide <=> Cob(II)yrinate a,c diamide. Reaction R05227. No gene is listed for this step.

Methylcitrate cycle (module M00982, partly present):
1. Oxaloacetate + Propanoyl-CoA <=> 2-Methylcitrate. Reaction R00931. No gene is listed for this step.
2. 2-Methylcitrate <=> 2-Methyl-trans-aconitate. Reaction R11263. No gene is listed for this step.
3. 2-Methyl-trans-aconitate <=> (Z)-But-2-ene-1,2,3-tricarboxylate. Reaction R11264. No gene is listed for this step.
4. (Z)-But-2-ene-1,2,3-tricarboxylate <=> (2S,3R)-3-Hydroxybutane-1,2,3-tricarboxylate. (2S,3R)-3-Hydroxybutane-1,2,3-tricarboxylate <=> (Z)-But-2-ene-1,2,3-tricarboxylate + H2O (R04425, EC 4.2.1.99). Catalysed by aconitate hydratase 2 / 2-methylisocitrate dehydratase: acnB; aconitate hydratase A / 2-methylisocitrate dehydratase: acnA.
5. (2S,3R)-3-Hydroxybutane-1,2,3-tricarboxylate <=> Succinate. (2S,3R)-3-Hydroxybutane-1,2,3-tricarboxylate <=> Pyruvate + Succinate (R00409, EC 4.1.3.30). Catalysed by isocitrate/methylisocitrate lyase: aceA.
6. Succinate <=> Fumarate. Reaction R02164 (sdhA, MPHASIOC01_000401, sdhC, sdhD, frdA, MPHASIOC01_004954, frdC, frdD), as in step 8 of module M00009.
7. Fumarate <=> (S)-Malate. Reaction R01082 (fumD, fumA, fumC), as in step 9 of module M00009.
8. (S)-Malate <=> Oxaloacetate. Reaction R00342 (mdh), as in step 10 of module M00009. Alternatively: Reaction R00361 (mqo), as in step 10 of module M00009.

Tryptophan biosynthesis, chorismate => tryptophan (module M00023, partly present):
1. Chorismate <=> Anthranilate. Chorismate + Ammonia <=> Anthranilate + Pyruvate + H2O (R00985, EC 4.1.3.27). Catalysed by anthranilate synthase component I: MPHASIOC01_001390. Alternatively: Chorismate + L-Glutamine <=> Anthranilate + Pyruvate + L-Glutamate (R00986, EC 4.1.3.27). Catalysed by anthranilate synthase component I: MPHASIOC01_001390.
2. Anthranilate <=> N-(5-Phospho-D-ribosyl)anthranilate. Reaction R01073. No gene is listed for this step.
3. N-(5-Phospho-D-ribosyl)anthranilate <=> 1-(2-Carboxyphenylamino)-1-deoxy-D-ribulose 5-phosphate (R03509, EC 5.3.1.24). Catalysed by indole-3-glycerol phosphate synthase / phosphoribosylanthranilate isomerase: trpCF (MPHASIOC01_001392).
4. 1-(2-Carboxyphenylamino)-1-deoxy-D-ribulose 5-phosphate <=> Indoleglycerol phosphate. 1-(2-Carboxyphenylamino)-1-deoxy-D-ribulose 5-phosphate <=> Indoleglycerol phosphate + CO2 + H2O (R03508, EC 4.1.1.48). Catalysed by indole-3-glycerol phosphate synthase / phosphoribosylanthranilate isomerase: trpCF.
5. Indoleglycerol phosphate <=> L-Tryptophan. L-Serine + Indoleglycerol phosphate <=> L-Tryptophan + D-Glyceraldehyde 3-phosphate + H2O (R02722, EC 4.2.1.20). Catalysed by tryptophan synthase alpha chain: trpA (MPHASIOC01_001394); tryptophan synthase beta chain: trpB (MPHASIOC01_001393).

Purine degradation, xanthine => urea (module M00546, partly present):
1. Xanthine <=> Urate. Reaction R02103 (xdhA, xdhB), as in step 7 of module M00958.
2. Urate <=> 5-Hydroxyisourate. Urate + NADH + H+ + Oxygen <=> 5-Hydroxyisourate + NAD+ + H2O (R09514, EC 1.14.13.113). Catalysed by FAD-dependent urate hydroxylase: hpxO (MPHASIOC01_001306).
3. 5-Hydroxyisourate <=> 5-Hydroxy-2-oxo-4-ureido-2,5-dihydro-1H-imidazole-5-carboxylate. 5-Hydroxyisourate + H2O <=> 5-Hydroxy-2-oxo-4-ureido-2,5-dihydro-1H-imidazole-5-carboxylate (R06601, EC 3.5.2.17). Catalysed by 5-hydroxyisourate hydrolase: uraH (MPHASIOC01_004391).
4. 5-Hydroxy-2-oxo-4-ureido-2,5-dihydro-1H-imidazole-5-carboxylate <=> (S)-Allantoin. 5-Hydroxy-2-oxo-4-ureido-2,5-dihydro-1H-imidazole-5-carboxylate <=> (S)-Allantoin + CO2 (R06604, EC 4.1.1.97). Catalysed by 2-oxo-4-hydroxy-4-carboxy-5-ureidoimidazoline decarboxylase: uraD (MPHASIOC01_004392).
5. (S)-Allantoin <=> Allantoate. (S)-Allantoin + H2O <=> Allantoate (R02425, EC 3.5.2.5). Catalysed by allantoinase: puuE (MPHASIOC01_004400).
6. Allantoate <=> Urea. Reaction R02422. No gene is listed for this step.

Lysine degradation, bacteria, L-lysine => succinate (module M00956, partly present):
1. L-Lysine <=> Cadaverine. L-Lysine <=> Cadaverine + CO2 (R00462, EC 4.1.1.18). Catalysed by lysine decarboxylase: MPHASIOC01_004432.
2. Cadaverine <=> 5-Aminopentanal. Cadaverine + 2-Oxoglutarate <=> 5-Aminopentanal + L-Glutamate (R12214, EC 2.6.1.82). Catalysed by putrescine aminotransferase: ygjG (MPHASIOC01_003615).
3. 5-Aminopentanal <=> 5-Aminopentanoate. 5-Aminopentanal + NAD+ + H2O <=> 5-Aminopentanoate + NADH + H+ (R12215, EC 1.2.1.19). Catalysed by aminobutyraldehyde dehydrogenase: patD (MPHASIOC01_001281).
4. 5-Aminopentanoate <=> 5-Oxopentanoate. Reaction R02274. No gene is listed for this step.
5. 5-Oxopentanoate <=> Glutarate. 5-Oxopentanoate + NAD+ + H2O <=> Glutarate + NADH + H+ (R02401, EC 1.2.1.20). Catalysed by succinate-semialdehyde dehydrogenase / glutarate-semialdehyde dehydrogenase: MPHASIOC01_000364, MPHASIOC01_003282.
6. Glutarate + 2-Oxoglutarate <=> (S)-2-Hydroxyglutarate + Succinate. Reaction R12216. No gene is listed for this step.
7. (S)-2-Hydroxyglutarate <=> 2-Oxoglutarate. Reaction R12217. No gene is listed for this step.

GABA (gamma-Aminobutyrate) shunt (module M00027, partly present):
1. L-Glutamate <=> 4-Aminobutanoate. Reaction R00261. No gene is listed for this step.
2. 4-Aminobutanoate <=> Succinate semialdehyde. 4-Aminobutanoate + 2-Oxoglutarate <=> Succinate semialdehyde + L-Glutamate (R01648, EC 2.6.1.19). Catalysed by 4-aminobutyrate aminotransferase: MPHASIOC01_000363.
3. Succinate semialdehyde <=> Succinate. Succinate semialdehyde + NAD+ + H2O <=> Succinate + NADH + H+ (R00713, EC 1.2.1.16, 1.2.1.24). Catalysed by succinate-semialdehyde dehydrogenase / glutarate-semialdehyde dehydrogenase: MPHASIOC01_000364, MPHASIOC01_003282; succinate-semialdehyde dehydrogenase: MPHASIOC01_001198. Alternatively: Succinate semialdehyde + NADP+ + H2O <=> Succinate + NADPH + H+ (R00714, EC 1.2.1.16, 1.2.1.79). Catalysed by succinate-semialdehyde dehydrogenase / glutarate-semialdehyde dehydrogenase: MPHASIOC01_000364, MPHASIOC01_003282; succinate-semialdehyde dehydrogenase: MPHASIOC01_001198.

C1-unit interconversion, prokaryotes (module M00140, partly present):
1. Tetrahydrofolate <=> 5,10-Methylenetetrahydrofolate. 5,10-Methylenetetrahydrofolate + Glycine + H2O <=> Tetrahydrofolate + L-Serine (R00945, EC 2.1.2.1). Catalysed by glycine hydroxymethyltransferase: glyA (MPHASIOC01_002834).
2. 5,10-Methylenetetrahydrofolate <=> 5,10-Methenyltetrahydrofolate. 5,10-Methylenetetrahydrofolate + NADP+ <=> 5,10-Methenyltetrahydrofolate + NADPH (R01220, EC 1.5.1.5). Catalysed by methylenetetrahydrofolate dehydrogenase (NADP+) / methenyltetrahydrofolate cyclohydrolase: folD (MPHASIOC01_004093).
3. 5,10-Methenyltetrahydrofolate <=> 10-Formyltetrahydrofolate. 5,10-Methenyltetrahydrofolate + H2O <=> 10-Formyltetrahydrofolate + H+ (R01655, EC 3.5.4.9). Catalysed by methylenetetrahydrofolate dehydrogenase (NADP+) / methenyltetrahydrofolate cyclohydrolase: folD.
4. 10-Formyltetrahydrofolate <=> Tetrahydrofolate. Reaction R00943. No gene is listed for this step.

Isoleucine biosynthesis, pyruvate => 2-oxobutanoate (module M00535, partly present):
1. Pyruvate <=> (R)-2-Methylmalate. Reaction R07399. No gene is listed for this step.
2. (R)-2-Methylmalate <=> 2-Methylmaleate. (R)-2-Methylmalate <=> 2-Methylmaleate + H2O (R03896, EC 4.2.1.35). Catalysed by 3-isopropylmalate/(R)-2-methylmalate dehydratase large subunit: leuC; 3-isopropylmalate/(R)-2-methylmalate dehydratase small subunit: leuD.
3. 2-Methylmaleate <=> D-erythro-3-Methylmalate. 2-Methylmaleate + H2O <=> D-erythro-3-Methylmalate (R03898, EC 4.2.1.35). Catalysed by 3-isopropylmalate/(R)-2-methylmalate dehydratase large subunit: leuC; 3-isopropylmalate/(R)-2-methylmalate dehydratase small subunit: leuD.
4. D-erythro-3-Methylmalate <=> 2-Oxobutanoate. 2-Oxobutanoate + CO2 + NADH + H+ <=> D-erythro-3-Methylmalate + NAD+ (R00994, EC 1.1.1.85). Catalysed by 3-isopropylmalate dehydrogenase: leuB.

Cysteine biosynthesis, methionine => cysteine (module M00609, partly present):
1. L-Methionine <=> S-Adenosyl-L-methionine. Reaction R00177 (metK), as in step 1 of module M00034.
2. S-Adenosyl-L-methionine <=> S-Adenosyl-L-homocysteine. Reaction R10404. No gene is listed for this step.
3. S-Adenosyl-L-homocysteine <=> S-Ribosyl-L-homocysteine. S-Adenosyl-L-homocysteine + H2O <=> S-Ribosyl-L-homocysteine + Adenine (R00194, EC 3.2.2.9). Catalysed by adenosylhomocysteine nucleosidase: mtnN.
4. S-Ribosyl-L-homocysteine <=> L-Homocysteine. S-Ribosyl-L-homocysteine <=> (S)-4,5-Dihydroxypentane-2,3-dione + L-Homocysteine (R01291, EC 4.4.1.21). Catalysed by S-ribosylhomocysteine lyase: luxS (MPHASIOC01_003095).
5. L-Homocysteine <=> L-Cystathionine. Reaction R10305. No gene is listed for this step.
6. L-Cystathionine <=> L-Cysteine. Reaction R01001. No gene is listed for this step.

Pectin degradation (module M00081, partly present):
1. Pectin <=> Pectate. Pectin + n H2O <=> n Methanol + Pectate (R02362, EC 3.1.1.11). Catalysed by pectinesterase: MPHASIOC01_000108, MPHASIOC01_000480.
2. Pectate <=> Digalacturonate. Pectate + H2O <=> Digalacturonate + Pectate (R02360, EC 3.2.1.15). Catalysed by polygalacturonase: MPHASIOC01_003448.
3. Digalacturonate <=> D-Galacturonate. Reaction R07413. No gene is listed for this step.

GDP-DDmanHep biosynthesis, sedoheptulose-7P => GDP-DDmanHep (module M01028, partly present):
1. Sedoheptulose 7-phosphate <=> D-glycero-alpha-D-manno-Heptose 7-phosphate (R09769, EC 5.3.1.28). Catalysed by D-sedoheptulose 7-phosphate isomerase: lpcA.
2. D-glycero-alpha-D-manno-Heptose 7-phosphate <=> D-glycero-alpha-D-manno-Heptose 1,7-bisphosphate. Reaction R09770. No gene is listed for this step.
3. D-glycero-alpha-D-manno-Heptose 1,7-bisphosphate <=> D-glycero-alpha-D-manno-Heptose 1-phosphate. D-glycero-alpha-D-manno-Heptose 1,7-bisphosphate + H2O <=> D-glycero-alpha-D-manno-Heptose 1-phosphate + Orthophosphate (R09771, EC 3.1.3.83). Catalysed by D-glycero-D-manno-heptose 1,7-bisphosphate phosphatase: gmhB.
4. D-glycero-alpha-D-manno-Heptose 1-phosphate <=> GDP-D-glycero-alpha-D-manno-heptose. Reaction R09772. No gene is listed for this step.

Further reactions:
3-Hydroxypropionyl-CoA <=> Propenoyl-CoA. 3-Hydroxypropionyl-CoA <=> Propenoyl-CoA + H2O (R03045, EC 4.2.1.17). Catalysed by 3-hydroxyacyl-CoA dehydrogenase / enoyl-CoA hydratase / 3-hydroxybutyryl-CoA epimerase: fadJ; 3-hydroxyacyl-CoA dehydrogenase / enoyl-CoA hydratase / 3-hydroxybutyryl-CoA epimerase / enoyl-CoA isomerase: fadB.
Propenoyl-CoA <=> Propanoyl-CoA. Propanoyl-CoA + NADP+ <=> Propenoyl-CoA + NADPH + H+ (R00919, EC 1.3.1.-). Catalysed by acrylyl-CoA reductase (NADPH): MPHASIOC01_004247.
Propanoyl-CoA <=> (S)-Methylmalonyl-CoA. ATP + Propanoyl-CoA + HCO3- <=> ADP + Orthophosphate + (S)-Methylmalonyl-CoA (R01859, EC 6.4.1.3). Catalysed by acetyl-CoA/propionyl-CoA/long-chain acyl-CoA carboxylase, biotin carboxylase, biotin carboxyl carrier protein: MPHASIOC01_002112.
2-Hydroxymuconate <=> gamma-Oxalocrotonate (R03966, EC 5.3.2.6). Catalysed by 4-oxalocrotonate tautomerase: pptA (MPHASIOC01_001259), MPHASIOC01_002190.
2-Hydroxy-5-methyl-cis,cis-muconate <=> 2-Oxo-5-methyl-cis-muconate (R05389, EC 5.3.2.6). Catalysed by 4-oxalocrotonate tautomerase: pptA, MPHASIOC01_002190.
3-Oxo-OPC8-CoA <=> OPC6-CoA. OPC6-CoA + Acetyl-CoA <=> CoA + 3-Oxo-OPC8-CoA (R07891, EC 2.3.1.16). Catalysed by acetyl-CoA acyltransferase: fadI, fadA.
3-Oxo-OPC6-CoA <=> OPC4-CoA. OPC4-CoA + Acetyl-CoA <=> CoA + 3-Oxo-OPC6-CoA (R07895, EC 2.3.1.16). Catalysed by acetyl-CoA acyltransferase: fadI, fadA.
3-Oxo-OPC4-CoA <=> (+)-7-Isojasmonic acid CoA. (+)-7-Isojasmonic acid CoA + Acetyl-CoA <=> CoA + 3-Oxo-OPC4-CoA (R07899, EC 2.3.1.16). Catalysed by acetyl-CoA acyltransferase: fadI, fadA.
2-Oxoglutarate + Acetyl-CoA <=> (R)-2-Hydroxybutane-1,2,4-tricarboxylate. Acetyl-CoA + H2O + 2-Oxoglutarate <=> (R)-2-Hydroxybutane-1,2,4-tricarboxylate + CoA (R00271, EC 2.3.3.14). Catalysed by homocitrate synthase NifV: nifV (MPHASIOC01_000875).
2-Oxoglutarate <=> L-Glutamate. L-Glutamate + NADP+ + H2O <=> 2-Oxoglutarate + Ammonia + NADPH + H+ (R00248, EC 1.4.1.13). Catalysed by glutamate synthase (NADPH) large chain: gltB (MPHASIOC01_003713); glutamate synthase (NADPH) small chain: MPHASIOC01_003714.
trans-Anhydromevalonate 5-phosphate <=> Isopentenyl phosphate. trans-Anhydromevalonate 5-phosphate <=> Isopentenyl phosphate + CO2 (R12895, EC 4.1.1.126). Catalysed by flavin prenyltransferase: MPHASIOC01_005425.
L-Lysine <=> D-Lysine (R00460, EC 5.1.1.10). Catalysed by amino-acid racemase: MPHASIOC01_003252.
2-Oxoadipate <=> (R)-2-Hydroxyglutarate. 2-Oxoadipate + Oxygen <=> (R)-2-Hydroxyglutarate + CO2 (R13011, EC 1.13.11.93). Catalysed by 2-oxoadipate dioxygenase/decarboxylase: MPHASIOC01_001314.
(R)-2-Hydroxyglutarate <=> 2-Oxoglutarate (R13036, EC 1.1.-.-). Catalysed by (R)-2-hydroxyglutarate dehydrogenase: MPHASIOC01_001065.
Hydroxypyruvate <=> D-Glycerate. D-Glycerate + NAD+ <=> Hydroxypyruvate + NADH + H+ (R01388, EC 1.1.1.81). Catalysed by glyoxylate/hydroxypyruvate/2-ketogluconate reductase: ghrB (MPHASIOC01_000255); glyoxylate/hydroxypyruvate reductase: ghrA (MPHASIOC01_000795).
D-Glycerate <=> 2-Phospho-D-glycerate. D-Glycerate + ATP <=> 2-Phospho-D-glycerate + ADP (R08572, EC 2.7.1.165). Catalysed by glycerate 2-kinase: MPHASIOC01_003202, garK (MPHASIOC01_003643).
2-Phosphoglycolate <=> Glycolate. 2-Phosphoglycolate + H2O <=> Glycolate + Orthophosphate (R01334, EC 3.1.3.18). Catalysed by phosphoglycolate phosphatase: MPHASIOC01_003831.
Hydroxypyruvate <=> D-Glycerate. D-Glycerate + NADP+ <=> Hydroxypyruvate + NADPH + H+ (R01392, EC 1.1.1.79, 1.1.1.81). Catalysed by glyoxylate/hydroxypyruvate/2-ketogluconate reductase: ghrB; glyoxylate/hydroxypyruvate reductase: ghrA.
Uridine <=> alpha-D-Ribose 1-phosphate. Uridine + Orthophosphate <=> Uracil + alpha-D-Ribose 1-phosphate (R01876, EC 2.4.2.2, 2.4.2.3). Catalysed by uridine phosphorylase: udp (MPHASIOC01_005216); purine/pyrimidine-nucleoside phosphorylase: ppnP.
D-Xylulose <=> D-Xylulose 5-phosphate. ATP + D-Xylulose <=> ADP + D-Xylulose 5-phosphate (R01639, EC 2.7.1.17). Catalysed by xylulokinase: xylB (MPHASIOC01_000245), xylB (MPHASIOC01_004792).
5-Carboxy-2-pentenoyl-CoA <=> (3S)-3-Hydroxyadipyl-CoA. 5-Carboxy-2-pentenoyl-CoA + H2O <=> (3S)-3-Hydroxyadipyl-CoA (R06942, EC 4.2.1.17). Catalysed by 3-hydroxyacyl-CoA dehydrogenase / enoyl-CoA hydratase / 3-hydroxybutyryl-CoA epimerase: fadJ; 3-hydroxyacyl-CoA dehydrogenase / enoyl-CoA hydratase / 3-hydroxybutyryl-CoA epimerase / enoyl-CoA isomerase: fadB.
(3S)-3-Hydroxyadipyl-CoA <=> 3-Oxoadipyl-CoA. (3S)-3-Hydroxyadipyl-CoA + NAD+ <=> 3-Oxoadipyl-CoA + NADH + H+ (R06941, EC 1.1.1.35). Catalysed by 3-hydroxyacyl-CoA dehydrogenase / enoyl-CoA hydratase / 3-hydroxybutyryl-CoA epimerase: fadJ; 3-hydroxyacyl-CoA dehydrogenase / enoyl-CoA hydratase / 3-hydroxybutyryl-CoA epimerase / enoyl-CoA isomerase: fadB.
3-Oxoadipyl-CoA <=> Succinyl-CoA. Succinyl-CoA + Acetyl-CoA <=> CoA + 3-Oxoadipyl-CoA (R00829, EC 2.3.1.16). Catalysed by acetyl-CoA acyltransferase: fadI, fadA.
3,4-Dihydroxy-L-phenylalanine <=> 4,5-seco-Dopa. 3,4-Dihydroxy-L-phenylalanine + Oxygen <=> 4,5-seco-Dopa (R08836, EC 1.13.11.-). Catalysed by 4,5-DOPA dioxygenase extradiol: ygiD (MPHASIOC01_003514).
Coproporphyrin III <=> Fe-coproporphyrin III. Fe-coproporphyrin III + 2 H+ <=> Coproporphyrin III + Fe2+ (R11329, EC 4.99.1.9). Catalysed by protoporphyrin/coproporphyrin ferrochelatase: hemH.
L-Leucine <=> 4-Methyl-2-oxopentanoate. L-Leucine + 2-Oxoglutarate <=> 4-Methyl-2-oxopentanoate + L-Glutamate (R01090, EC 2.6.1.42). Catalysed by branched-chain amino acid aminotransferase: ilvE.
Oxaloacetate <=> L-Aspartate. L-Aspartate + 2-Oxoglutarate <=> Oxaloacetate + L-Glutamate (R00355, EC 2.6.1.1). Catalysed by aspartate aminotransferase: MPHASIOC01_000611.
Pyruvate <=> L-Alanine. L-Alanine + 2-Oxoglutarate <=> Pyruvate + L-Glutamate (R00258, EC 2.6.1.2). Catalysed by alanine-synthesizing transaminase: MPHASIOC01_002613.
N-Acetyl-L-citrulline <=> L-Citrulline. N-Acetyl-L-citrulline + H2O <=> Acetate + L-Citrulline (R09107, EC 3.5.1.16). Catalysed by acetylornithine deacetylase: argE.
Anthraniloyl-CoA <=> 2-Methylquinolin-4-ol. Anthraniloyl-CoA + 2 Malonyl-CoA <=> 2-Methylquinolin-4-ol + 3 CO2 + 3 CoA (R12049, EC 2.3.1.-). Catalysed by acyl carrier protein: acpP (MPHASIOC01_000842), MPHASIOC01_002473, MPHASIOC01_004308, MPHASIOC01_004309.
Indoleglycerol phosphate <=> Indole. Indoleglycerol phosphate <=> Indole + D-Glyceraldehyde 3-phosphate (R02340, EC 4.2.1.20). Catalysed by tryptophan synthase alpha chain: trpA; tryptophan synthase beta chain: trpB.
Nitrogen <=> Ammonia. 16 ATP + Nitrogen + 8 Reduced ferredoxin + 8 H+ + 16 H2O <=> 16 Orthophosphate + 16 ADP + 8 Oxidized ferredoxin + 2 Ammonia + Hydrogen (R05185, EC 1.18.6.1). Catalysed by nitrogenase molybdenum-iron protein alpha chain: nifD (MPHASIOC01_000866); nitrogenase iron protein NifH: nifH (MPHASIOC01_000865); nitrogenase molybdenum-iron protein beta chain: nifK (MPHASIOC01_000867).
Acetate <=> Acetyl-CoA. ATP + Acetate + CoA <=> AMP + Diphosphate + Acetyl-CoA (R00235, EC 6.2.1.1). Catalysed by acetyl-CoA synthetase: acs (MPHASIOC01_005069).
L-Gulonate <=> L-Gulono-1,4-lactone. L-Gulono-1,4-lactone + H2O <=> L-Gulonate (R02933, EC 3.1.1.17). Catalysed by gluconolactonase: MPHASIOC01_000132.
CO2 <=> Formate. CO2 + Hydrogen <=> Formate (R12754, EC 1.17.98.5). Catalysed by formate dehydrogenase (hydrogenase) / hydrogen-dependent carbon dioxide reductase: fdhF (MPHASIOC01_003986), fdhF (MPHASIOC01_005068).
5,10-Methylenetetrahydrofolate <=> 5-Methyltetrahydrofolate. 5-Methyltetrahydrofolate + NAD+ <=> 5,10-Methylenetetrahydrofolate + NADH + H+ (R07168, EC 1.5.1.54). Catalysed by methylenetetrahydrofolate reductase (NADH): metF (MPHASIOC01_005299).
Thiamin monophosphate <=> Thiamine. Thiamin monophosphate + H2O <=> Thiamine + Orthophosphate (R02135, EC 3.1.3.100). Catalysed by ribosome biogenesis GTPase / thiamine phosphate phosphatase: rsgA (MPHASIOC01_004948).
L-Threonine <=> 2-Oxobutanoate. L-Threonine <=> 2-Oxobutanoate + Ammonia (R00996, EC 4.3.1.19). Catalysed by threonine dehydratase: ilvA (MPHASIOC01_005269).
7,8-Dihydroneopterin 3'-triphosphate <=> 6-Pyruvoyltetrahydropterin. 7,8-Dihydroneopterin 3'-triphosphate <=> 6-Pyruvoyltetrahydropterin + Triphosphate (R04286, EC 4.2.3.12). Catalysed by 6-pyruvoyltetrahydropterin/6-carboxytetrahydropterin synthase: queD.
Ammonia <=> L-Glutamine. ATP + L-Glutamate + Ammonia <=> ADP + Orthophosphate + L-Glutamine (R00253, EC 6.3.1.2). Catalysed by glutamine synthetase: glnA (MPHASIOC01_005441).
Very-long-chain acyl-CoA <=> Very-long-chain alpha-carboxyacyl-CoA. ATP + Very-long-chain acyl-CoA + HCO3- <=> ADP + Orthophosphate + Very-long-chain alpha-carboxyacyl-CoA (R13256, EC 6.4.1.-). Catalysed by acetyl-CoA/propionyl-CoA/long-chain acyl-CoA carboxylase, biotin carboxylase, biotin carboxyl carrier protein: MPHASIOC01_002112.
(2R)-3-Sulfolactate <=> 3-Sulfopyruvate. (2R)-3-Sulfolactate + NAD+ <=> 3-Sulfopyruvate + NADH + H+ (R07136, EC 1.1.1.37). Catalysed by malate dehydrogenase: mdh.
O-Phospho-L-homoserine <=> L-Threonine. O-Phospho-L-homoserine + H2O <=> L-Threonine + Orthophosphate (R01466, EC 4.2.3.1). Catalysed by threonine synthase: thrC (MPHASIOC01_004580).
Palmitoyl-CoA <=> 3-Dehydrosphinganine. Palmitoyl-CoA + L-Serine <=> 3-Dehydrosphinganine + CoA + CO2 (R01281, EC 2.3.1.50). Catalysed by serine palmitoyltransferase: MPHASIOC01_002474.
Reduced FMN <=> FMN. Reduced FMN + NAD+ <=> FMN + NADH + H+ (R05705, EC 1.5.1.41). Catalysed by NAD(P)H-flavin reductase: fre (MPHASIOC01_005205).
1-Dephospho-KDO2-lipid A <=> 1-PEtN-KDO2-lipid A. Phosphatidylethanolamine + 1-Dephospho-KDO2-lipid A <=> Diacylglycerol + 1-PEtN-KDO2-lipid A (R12202, EC 2.7.8.43). Catalysed by lipid A ethanolaminephosphotransferase: eptA (MPHASIOC01_001092).
L-Serine <=> Pyruvate. L-Serine <=> Pyruvate + Ammonia (R00220, EC 4.3.1.17, 4.3.1.19). Catalysed by L-serine dehydratase: sdaA (MPHASIOC01_001490), MPHASIOC01_002675; threonine dehydratase: ilvA.
8-Amino-7-(carboxyamino)nonanoate <=> Dethiobiotin. 8-Amino-7-(carboxyamino)nonanoate + ATP <=> Dethiobiotin + ADP + Orthophosphate (R12934, EC 6.3.3.3). Catalysed by dethiobiotin synthetase: bioD.
Decaprenol phosphate + UDP-N-acetyl-D-glucosamine <=> GlcNAc-pyrophosphoryldecaprenol. UDP-N-acetyl-D-glucosamine + Decaprenol phosphate <=> UMP + GlcNAc-pyrophosphoryldecaprenol (R12075, EC 2.7.8.35). Catalysed by UDP-GlcNAc:undecaprenyl-phosphate/decaprenyl-phosphate GlcNAc-1-phosphate transferase: wecA (MPHASIOC01_005260).
S-Adenosyl-L-methionine <=> S-Adenosyl-L-homocysteine. S-Adenosyl-L-methionine + DNA cytosine <=> S-Adenosyl-L-homocysteine + 5-Methylcytosine in DNA (R04858, EC 2.1.1.37). Catalysed by DNA (cytosine-5)-methyltransferase 1: dcm (MPHASIOC01_001657), MPHASIOC01_002545.
1D-myo-Inositol 3-phosphate <=> myo-Inositol. 1D-myo-Inositol 3-phosphate + H2O <=> myo-Inositol + Orthophosphate (R01187, EC 3.1.3.25). Catalysed by myo-inositol-1(or 4)-monophosphatase: suhB (MPHASIOC01_002830), MPHASIOC01_003458.
L-Arginine <=> Agmatine. L-Arginine <=> Agmatine + CO2 (R00566, EC 4.1.1.19). Catalysed by arginine decarboxylase: speA (MPHASIOC01_003332).
